One subsystem of Generated by homology with MetaCyc database (JunGeng/Microbiota-D3), a genome-scale metabolic model of Streptococcus sp. oral taxon 071 str. 73H25AP: 3 reactions and 3 genes.

1. glycerol-3-phosphate dehydrogenase, EC 1.1.1.94
   glycerone phosphate + NADH-P-OR-NOP + H+ => sn-glycerol 3-phosphate + NAD(P)+  (system)
   Genes: WP_000745030.1

2. ADP-glucose pyrophosphorylase;glucose 1-phosphate adenylyltransferase;glucose-1-phosphate adenylyltransferase, EC 2.7.7.27
   ATP + alpha-D-glucopyranose 1-phosphate + H+ => ADP-alpha-D-glucose + diphosphate  (system)
   Genes: WP_000787255.1

3. phosphoglucomutase;alpha-phosphoglucomutase, EC 5.4.2.2
   alpha-D-glucopyranose 1-phosphate <=> D-glucose-6-phosphate  (system)
   Genes: WP_000222138.1

Subsystem: glucosylglycerol biosynthesis